Pathway: Ascorbate and aldarate metabolism - Acinetobacter baumannii TCDC-AB0715
KEGG pathway abd00053
Organism: Acinetobacter baumannii TCDC-AB0715 (Prokaryotes > Bacteria > other Gammaproteobacteria > Acinetobacter)
Projected from a reference pathway through KEGG orthologs, so not all of it need apply to this organism.
Class: Metabolism > Carbohydrate metabolism

Reactions
- UDP-glucose => UDP-glucuronate. UDP-glucose + H2O + 2 NAD+ <=> UDP-glucuronate + 2 NADH + 2 H+ (R00286, EC 1.1.1.22). Catalysed by UDPglucose 6-dehydrogenase: ABTW07_0097.
- D-Glucuronolactone <=> D-Glucarate. D-Glucuronolactone + NAD+ + 2 H2O <=> D-Glucarate + NADH + H+ (R02957, EC 1.2.1.3). Catalysed by aldehyde dehydrogenase (NAD+): putative aldehyde dehydrogenase (ABTW07_2857).
- 2,5-Dioxopentanoate <=> 2-Oxoglutarate. 2,5-Dioxopentanoate + NADP+ + H2O <=> 2-Oxoglutarate + NADPH + H+ (R00264, EC 1.2.1.26, 1.2.1.3). Catalysed by aldehyde dehydrogenase (NAD+): putative aldehyde dehydrogenase; 2,5-dioxopentanoate dehydrogenase: ABTW07_2160, ABTW07_2096, ABTW07_1503.
- L-Arabinonate <=> 2-Dehydro-3-deoxy-L-arabinonate. L-Arabinonate <=> 2-Dehydro-3-deoxy-L-arabinonate + H2O (R02522, EC 4.2.1.25). Catalysed by L-arabonate dehydrase: ABTW07_2163.

Compounds on the reference map, across all species
Pyruvate; 2-Oxoglutarate; UDP-glucose; Ascorbate; GDP-mannose; myo-Inositol; UDP-glucuronate; D-Glucuronate; D-Arabinose; D-Xylulose 5-phosphate; L-Arabinose; D-Galacturonate; 2,5-Dioxopentanoate; L-Arabinonate; D-Tagaturonate; UDP-D-galacturonate; 3-Dehydro-L-gulonate; D-Arabinono-1,4-lactone; 5-Dehydro-4-deoxy-D-glucarate; 2-Dehydro-3-deoxy-L-arabinonate; L-Gulonate; D-Glucarate; D-Arabinonate; D-Galactarate; L-Gulono-1,4-lactone; Monodehydroascorbate; L-Ribulose 5-phosphate; L-Arabinono-1,4-lactone; L-Galactono-1,4-lactone; 2-Hydroxy-3-oxopropanoate; Threonate; L-Galactose; GDP-L-galactose; D-Glucuronolactone; beta-D-Glucuronoside; 3-Dehydro-L-threonate; L-xylo-Hexulonolactone; L-Xylulose 5-phosphate; 2-Dehydro-3-deoxy-D-xylonate; 2-Dehydro-3-deoxy-D-glucarate; 1-Phospho-alpha-D-galacturonate; (4R,5S)-4,5,6-Trihydroxy-2,3-dioxohexanoate; D-Glucuronate 1-phosphate; L-Xylonate; L-Lyxonate; Dehydroascorbate; Dehydro-D-arabinono-1,4-lactone; 3-Dehydro-L-gulonate 6-phosphate; L-Gulose; L-Gulose 1-phosphate; GDP-L-gulose; beta-L-Galactose 1-phosphate; L-Galactonate; L-Ascorbate 6-phosphate; D-Galactaro-1,5-lactone; D-Galactaro-1,4-lactone; L-Galactono-1,5-lactone

Related pathways
- Citrate cycle (TCA cycle); Pentose and glucuronate interconversions; Fructose and mannose metabolism; Amino sugar and nucleotide sugar metabolism; Glyoxylate and dicarboxylate metabolism
